One subsystem of RA7 (SystemsBioinformatics/pub-data), a genome-scale metabolic model of Pseudomonas putida KT2440: 4 reactions and 5 genes.

1. UDP-N-acetylglucosamine pyrophosphorylase;N-acetylglucosamine-1-phosphate uridyltransferase;N-acetylglucosamine-1-phosphate uridylyltransferase, EC 2.7.7.23
   N-acetyl-alpha-D-glucosamine 1-phosphate + H+ + UTP -> diphosphate + UDP-N-acetyl-alpha-D-glucosamine  (system)
   Genes: PP_5411

2. UDP-N-acetylglucosamine 4'-epimerase;UDP-N-acetyl-glucosamine 4-epimerase;UDP-N-acetylglucosamine C4-epimerase;UDP-N-acetylglucosamine 4-epimerase, EC 5.1.3.7
   UDP-N-acetyl-alpha-D-glucosamine <-> UDP-N-acetyl-alpha-D-galactosamine  (system)
   Genes: PP_0501

3. alpha-D-glucopyranose 6-kinase;ATP:D-glucose 6-phosphotransferase;glucokinase;hexokinase, EC 2.7.1.1, 2.7.1.2
   ATP + D-Glucose -> ADP + D-glucose-6-phosphate + H+  (system)
   Genes: PP_1011

4. phosphoglucose isomerase;glucose-6-phosphate isomerase;Glucose-6-phosphate isomerase;glucose 6-phosphate isomerase;phosphohexose isomerase, EC 5.3.1.9
   D-glucose-6-phosphate <-> beta-D-fructofuranose 6-phosphate  (system)
   Genes: PP_1808 or PP_4701

Genes: PP_5411, PP_0501, PP_1808, PP_4701, PP_1011

Subsystem: UDP-N-acetyl-D-galactosamine biosynthesis II